One subsystem of SRR9206067.asm1 (Gibbons-Lab/2021_microbiome_course_data), a genome-scale metabolic model of an organism or community that the file does not name: 6 reactions and 5 genes.
The model file names no subsystems; reactions are grouped by the subsystem or pathway that their identifiers have in BiGG, VMH, KEGG or MetaCyc, so a group may be only a fragment of its pathway.

- L-Arabinose + H+ + NADPH <-> L Arabinitol + NADP+ in the cytosol. Arabinose reductase (EC 1.1.1.2, 1.1.1.21), encoded by k141_57_314. MetaNetX MNXR95911.
- 2 Glyoxylate + H+ -> 2 Hydroxy 3 oxopropanoate + CO2 in the cytosol. Glyoxalate carboligase (EC 4.1.1.47), encoded by k141_33_42. Rhea 10136, 10137; KEGG R00013; MetaNetX MNXR100303.
- (R)-Glycerate + NAD+ <-> 2 Hydroxy 3 oxopropanoate + H+ + NADH in the cytosol. 2 hydroxy 3 oxopropionate reductase  NAD (EC 1.1.1.60), no gene assigned. Rhea 18845, 18846; KEGG R01745; MetaNetX MNXR100682.
- 2-Inosose + ATP -> ADP + Dihydroxyacetone phosphate + 2 H+ + Malonate semialdehyde in the cytosol. Inositol catabolic reactions  lumped, encoded by k141_41_376 and k141_52_27. MetaNetX MNXR100843.
- Beta D glucose 6 phosphate <-> Beta D Glucose 1 phosphate in the cytosol. B phosphoglucomutase (EC 5.4.2.6), no gene assigned. Rhea 20113, 20114; KEGG R02728; MetaNetX MNXR102549.
- FADH2 [cytosol] + 2 H+ [extracellular space] + Menaquinone 7 [cytosol] -> FAD [cytosol] + 2 H+ [cytosol] + Menaquinol 7 [cytosol]. Succinate dehydrogenase, encoded by k141_35_54. MetaNetX MNXR104631.

Genes: k141_57_314, k141_33_42, k141_41_376, k141_52_27, k141_35_54

Subsystem: Carbohydrates and related molecules